Fatty acid ester pathway in Saccharomyces cerevisiae S288C
Subsystem of Model Exported from COBRA Toolbox (hongzhonglu/yeast_GEM_multi_omics_analysis), a genome-scale metabolic model of Saccharomyces cerevisiae S288C. It holds 26 reactions and 26 genes.

1. alcohol acyltransferase (hexanoyl-CoA) (r_4629)
   ethanol + hexanoyl-CoA <=> coenzyme A + ethyl hexanoate  (cytoplasm)
   Genes: EHT1 [YBR177C] or EEB1 [YPL095C]
   Note: added for FA ester pathways (PR #190)

2. alcohol acyltransferase (octanoyl-CoA) (r_4630)
   ethanol + octanoyl-CoA <=> coenzyme A + ethyl octanoate  (cytoplasm)
   Genes: EHT1 [YBR177C] or EEB1 [YPL095C]
   Note: added for FA ester pathways (PR #190)

3. alcohol acyltransferase (butyryl-CoA) (r_4631)
   ethanol + butanoyl-CoA <=> coenzyme A + ethyl butanoate  (cytoplasm)
   Genes: EHT1 [YBR177C] or EEB1 [YPL095C]
   Note: added for FA ester pathways (PR #190)

4. alcohol acetyltransferase (hexanol) (r_4632)
   acetyl-CoA + hexanol <=> coenzyme A + hexyl acetate  (cytoplasm)
   Genes: ATF2 [YGR177C] or ATF1 [YOR377W] or EAT1 [YGR015C]
   Note: added for FA ester pathways (PR #190)

5. alcohol acyltransferase (decanoyl-CoA) (r_4633)
   ethanol + decanoyl-CoA <=> coenzyme A + ethyl decanoate  (cytoplasm)
   Genes: EHT1 [YBR177C] or EEB1 [YPL095C]
   Note: added for FA ester pathways (PR #190)

6. pyruvate decarboxylase (aldedyde-forming) (r_4651)
   2-oxobutanoate + H+ => carbon dioxide + propanal  (cytoplasm)
   Genes: PDC6 [YGR087C] or PDC1 [YLR044C] or PDC5 [YLR134W]
   Note: added for FA ester pathways (PR #190)

7. aldehyde dehydrogenase (1-propanol, NAD) (r_4652)
   H+ + NADH + propanal => NAD + propanol  (cytoplasm)
   Genes: ADH5 [YBR145W] or SFA1 [YDL168W] or ADH1 [YOL086C]
   Note: added for FA ester pathways (PR #190)

8. alcohol acetyltransferase (propanol) (r_4693)
   acetyl-CoA + propanol => coenzyme A + propyl acetate  (cytoplasm)
   Genes: ATF2 [YGR177C] or ATF1 [YOR377W] or EAT1 [YGR015C]
   Note: added for FA ester pathways (PR #190)

9. aldehyde dehydrogenase (1-propanol, NADP) (r_4654)
   H+ + NADPH + propanal => NADP(+) + propanol  (cytoplasm)
   Genes: ADH7 [YCR105W] or YPR1 [YDR368W] or ADH6 [YMR318C]
   Note: added for FA ester pathways (PR #190)

10. aldehyde dehydrogenase (r_4678)
   H2O + NAD + propanal <=> H+ + NADH + propionate  (cytoplasm)
   Genes: ALD2 [YMR170C] or ALD3 [YMR169C] or ALD4 [YOR374W]
   Note: added for FA ester pathways (PR #190)

11. aldehyde dehydrogenase (1-propanol, NAD) (r_4653)
   H+ + NADH + propanal => NAD + propanol  (cytoplasm)
   Genes: ADH4 [YGL256W] or ADH3 [YMR083W]
   Note: added for FA ester pathways (PR #190)

12. 2-oxo acid decarboxylase (r_4660)
   4-methylthio-2-oxobutanoate + H+ <=> carbon dioxide + methional  (cytoplasm)
   Genes: ARO9 [YHR137W]
   Note: added for FA ester pathways (PR #190)

13. aldehyde dehydrogenase (methionol, NAD) (r_4661)
   H+ + NADH + methional => NAD + methionol  (cytoplasm)
   Genes: ADH5 [YBR145W] or SFA1 [YDL168W] or ADH1 [YOL086C]
   Note: added for FA ester pathways (PR #190)

14. alcohol acetyltransferase (methionol) (r_4690)
   acetyl-CoA + methionol => coenzyme A + methionyl acetate  (cytoplasm)
   Genes: ATF2 [YGR177C] or ATF1 [YOR377W] or EAT1 [YGR015C]
   Note: added for FA ester pathways (PR #190)

15. aldehyde dehydrogenase (methionol, NADP) (r_4663)
   H+ + NADPH + methional => NADP(+) + methionol  (cytoplasm)
   Genes: ADH7 [YCR105W] or YPR1 [YDR368W] or ADH6 [YMR318C]
   Note: added for FA ester pathways (PR #190)

16. aldehyde dehydrogenase (methionol, NAD) (r_4662)
   H+ + NADH + methional => NAD + methionol  (cytoplasm)
   Genes: ADH4 [YGL256W] or ADH3 [YMR083W]
   Note: added for FA ester pathways (PR #190)

17. pyruvate decarboxylase (hydroxy-phenyl) (r_4669)
   3-(4-hydroxyphenyl)pyruvate + H+ => carbon dioxide + (4-hydroxyphenyl)acetaldehyde  (cytoplasm)
   Genes: PDC6 [YGR087C] or PDC1 [YLR044C] or PDC5 [YLR134W]
   Note: added for FA ester pathways (PR #190)

18. aldehyde dehydrogenase (tyrosol, NAD) (r_4670)
   H+ + NADH + (4-hydroxyphenyl)acetaldehyde => NAD + tyrosol  (cytoplasm)
   Genes: ADH5 [YBR145W] or SFA1 [YDL168W] or ADH1 [YOL086C]
   Note: added for FA ester pathways (PR #190)

19. alcohol acetyltransferase (tyrosol) (r_4687)
   acetyl-CoA + tyrosol => coenzyme A + tyrosyl acetate  (cytoplasm)
   Genes: ATF2 [YGR177C] or ATF1 [YOR377W] or EAT1 [YGR015C]
   Note: added for FA ester pathways (PR #190)

20. aldehyde dehydrogenase (tyrosol, NADP) (r_4672)
   H+ + NADPH + (4-hydroxyphenyl)acetaldehyde => NADP(+) + tyrosol  (cytoplasm)
   Genes: ADH7 [YCR105W] or YPR1 [YDR368W] or ADH6 [YMR318C]
   Note: added for FA ester pathways (PR #190)

21. aldehyde dehydrogenase (tyrosol, NAD) (r_4671)
   H+ + NADH + (4-hydroxyphenyl)acetaldehyde => NAD + tyrosol  (cytoplasm)
   Genes: ADH4 [YGL256W] or ADH3 [YMR083W]
   Note: added for FA ester pathways (PR #190)

22. short-chain-fatty-acid-CoA ligase (propionate) (r_4679)
   ATP + coenzyme A + propionate <=> AMP + diphosphate + propionyl-CoA  (cytoplasm)
   Genes: FAA1 [YOR317W] or FAA2 [YER015W] or FAA3 [YIL009W] or FAA4 [YMR246W]
   Note: added for FA ester pathways (PR #190)

23. alcohol acyltransferase (propionyl-CoA) (r_4680)
   ethanol + propionyl-CoA <=> coenzyme A + ethyl propionate  (cytoplasm)
   Genes: EHT1 [YBR177C] or EEB1 [YPL095C]
   Note: added for FA ester pathways (PR #190)

24. isobutyraldehyde dehydrogenase, c (r_4718)
   H2O + isobutyraldehyde + NAD <=> 2 H+ + NADH + isobutyrate  (cytoplasm)
   Genes: ALD4 [YOR374W] or ALD6 [YPL061W]
   Note: Volatile esters and polyphosphate curation (PR #337)

25. ethyl-isobutyrate esterase, c (r_4720)
   ethanol + H+ + isobutyrate <=> H2O + ethyl isobutyrate  (cytoplasm)
   Genes: IAH1 [YOR126C]
   Note: Volatile esters and polyphosphate curation (PR #337)

26. 2-methylbutanal dehydrogenase, c (r_4719)
   2-methylbutanal + H2O + NAD <=> 2 H+ + NADH + 2-methylbutyrate  (cytoplasm)
   Genes: ALD4 [YOR374W] or ALD6 [YPL061W]
   Note: Volatile esters and polyphosphate curation (PR #337)